# Metabolic pathways - Camelina sativa (false flax) (part 2 of 15)
KEGG pathway csat01100
Organism: Camelina sativa (false flax) (Eukaryotes > Plants > Eudicots > Mustard family)
Derived from the reference map by orthology, which does not show that the pathway is active here.

[N-glycan precursor biosynthesis (module M00055, complete in this genome)]
Step 9: (GlcNAc)2 (Man)6 (PP-Dol)1 <=> (GlcNAc)2 (Man)7 (PP-Dol)1. Dolichyl phosphate D-mannose + G10595 <=> Dolichyl phosphate + G10596 (R06259, EC 2.4.1.259). Catalysed by alpha-1,2-mannosyltransferase: 104740375, 104756015, 104775791.
Step 10: (GlcNAc)2 (Man)7 (PP-Dol)1 <=> (GlcNAc)2 (Man)8 (PP-Dol)1. Dolichyl phosphate D-mannose + G10596 <=> Dolichyl phosphate + G10597 (R06260, EC 2.4.1.260). Catalysed by alpha-1,6-mannosyltransferase: 104758180, 104773533, 104773734.
Step 11: (GlcNAc)2 (Man)8 (PP-Dol)1 <=> (GlcNAc)2 (Man)9 (PP-Dol)1. Dolichyl phosphate D-mannose + G10597 <=> Dolichyl phosphate + G00007 (R06261, EC 2.4.1.261). Catalysed by alpha-1,2-mannosyltransferase: 104740375, 104756015, 104775791.
Step 12: From the substrate of step 1: Dolichyl phosphate <=> Dolichyl beta-D-glucosyl phosphate. UDP-glucose + Dolichyl phosphate <=> UDP + Dolichyl beta-D-glucosyl phosphate (R01005, EC 2.4.1.117). Catalysed by dolichyl-phosphate beta-glucosyltransferase: 104782417, 104785473, 104792787.
Step 13: Dolichyl beta-D-glucosyl phosphate + (GlcNAc)2 (Man)9 (PP-Dol)1 <=> (Glc)1 (GlcNAc)2 (Man)9 (PP-Dol)1. Dolichyl D-glucosyl phosphate + G00007 <=> Dolichyl phosphate + G10598 (R06262, EC 2.4.1.267). Catalysed by alpha-1,3-glucosyltransferase: 104719513, 104724205, 104732997.
Step 14: (Glc)1 (GlcNAc)2 (Man)9 (PP-Dol)1 <=> (Glc)2 (GlcNAc)2 (Man)9 (PP-Dol)1. Dolichyl D-glucosyl phosphate + G10598 <=> Dolichyl phosphate + G10599 (R06263, EC 2.4.1.265). Catalysed by alpha-1,3-glucosyltransferase: 104783018, 104784871, 104793415.
Step 15: (Glc)2 (GlcNAc)2 (Man)9 (PP-Dol)1 <=> (Glc)3 (GlcNAc)2 (Man)9 (PP-Dol)1. Dolichyl D-glucosyl phosphate + G10599 <=> Dolichyl phosphate + G00008 (R06264, EC 2.4.1.256). Catalysed by alpha-1,2-glucosyltransferase: 104708910, 104734248, 104768404.

[Citrate cycle (TCA cycle, Krebs cycle) (module M00009, complete in this genome)]
Step 1: Acetyl-CoA + Oxaloacetate <=> Citrate. Citrate + CoA <=> Acetyl-CoA + H2O + Oxaloacetate (R00351, EC 2.3.3.1). Catalysed by citrate synthase: 104699903, 104712559, 104712560, 104749330, 104781787, 104781788, 104782790, 104782977, 104784901, 104785087, 104788278, 104789472, 104792160, 104793206, 104793375, 104793421.
Step 2: Citrate <=> Isocitrate. Citrate <=> cis-Aconitate + H2O (R01325, EC 4.2.1.3). Catalysed by aconitate hydratase: 104699062, 104716541, 104717535, 104721191, 104722232, 104723996, 104726026, 104729608, 104730693, 104732535, 104747200, 104761514, 104766560. Then: Isocitrate <=> cis-Aconitate + H2O (R01900, EC 4.2.1.3). Catalysed by aconitate hydratase: 104699062, 104716541, 104717535, 104721191, 104722232, 104723996, 104726026, 104729608, 104730693, 104732535, 104747200, 104761514, 104766560. Alternatively: Citrate <=> Isocitrate (R01324, EC 4.2.1.3). Catalysed by aconitate hydratase: 104699062, 104716541, 104717535, 104721191, 104722232, 104723996, 104726026, 104729608, 104730693, 104732535, 104747200, 104761514, 104766560.
Step 3: Isocitrate <=> 2-Oxoglutarate. Isocitrate + NADP+ <=> Oxalosuccinate + NADPH + H+ (R01899, EC 1.1.1.42). Catalysed by isocitrate dehydrogenase: 104701185, 104705732, 104735477, 104750377, 104758913, 104769695, 104779393, 104787608, 109124638. Then: Oxalosuccinate <=> 2-Oxoglutarate + CO2 (R00268, EC 1.1.1.42). Catalysed by isocitrate dehydrogenase: 104701185, 104705732, 104735477, 104750377, 104758913, 104769695, 104779393, 104787608, 109124638. Alternatively: Isocitrate + NADP+ <=> 2-Oxoglutarate + CO2 + NADPH + H+ (R00267, EC 1.1.1.42). Catalysed by isocitrate dehydrogenase: 104701185, 104705732, 104735477, 104750377, 104758913, 104769695, 104779393, 104787608, 109124638. Alternatively: Isocitrate + NAD+ <=> 2-Oxoglutarate + CO2 + NADH + H+ (R00709, EC 1.1.1.41). Catalysed by isocitrate dehydrogenase (NAD+): 104708810, 104716565, 104716605, 104721213, 104721255, 104729638, 104729679, 104734346, 104741849, 104745156, 104747517, 104756212, 104757617, 104764677, 104767016, 104768497, 104791406, 109127216.
Step 4: 2-Oxoglutarate + Enzyme N6-(lipoyl)lysine => [Dihydrolipoyllysine-residue succinyltransferase] S-succinyldihydrolipoyllysine. 2-Oxoglutarate + Thiamin diphosphate <=> 3-Carboxy-1-hydroxypropyl-ThPP + CO2 (R00621, EC 1.2.4.2). Catalysed by 2-oxoglutarate dehydrogenase E1 component: 104712173, 104727236, 104744208, 104762761, 104781423, 104791830. Then: 3-Carboxy-1-hydroxypropyl-ThPP + Enzyme N6-(lipoyl)lysine <=> [Dihydrolipoyllysine-residue succinyltransferase] S-succinyldihydrolipoyllysine + Thiamin diphosphate (R03316, EC 1.2.4.2). Catalysed by 2-oxoglutarate dehydrogenase E1 component: 104712173, 104727236, 104744208, 104762761, 104781423, 104791830. Alternatively: 2-Oxoglutarate + Enzyme N6-(lipoyl)lysine <=> [Dihydrolipoyllysine-residue succinyltransferase] S-succinyldihydrolipoyllysine + CO2 (R01700, EC 1.2.4.2). Catalysed by 2-oxoglutarate dehydrogenase E1 component: 104712173, 104727236, 104744208, 104762761, 104781423, 104791830.
Step 5: [Dihydrolipoyllysine-residue succinyltransferase] S-succinyldihydrolipoyllysine => Succinyl-CoA + Enzyme N6-(dihydrolipoyl)lysine. Succinyl-CoA + Enzyme N6-(dihydrolipoyl)lysine <=> CoA + [Dihydrolipoyllysine-residue succinyltransferase] S-succinyldihydrolipoyllysine (R02570, EC 2.3.1.61). Catalysed by 2-oxoglutarate dehydrogenase E2 component (dihydrolipoamide succinyltransferase): 104717542, 104722241, 104726040, 104730699, 104731352, 104761529.
Step 6: Enzyme N6-(dihydrolipoyl)lysine <=> Enzyme N6-(lipoyl)lysine. Enzyme N6-(dihydrolipoyl)lysine + NAD+ <=> Enzyme N6-(lipoyl)lysine + NADH + H+ (R07618, EC 1.8.1.4). Catalysed by dihydrolipoyl dehydrogenase: 104718761, 104732009, 104742309, 104746038, 104746068, MTLPD1 (104759820), 104765540, 104765571, 104777716, 104781785, 104782055.
Step 7: Succinyl-CoA <=> Succinate. GTP + Succinate + CoA <=> GDP + Orthophosphate + Succinyl-CoA (R00432, EC 6.2.1.4). Catalysed by succinyl-CoA synthetase alpha subunit: 104706625, 104708265, 104734849, 104736338, 104769033, 104770679; succinyl-CoA synthetase beta subunit: 104701729, 104747822, 104766789. Alternatively: ITP + Succinate + CoA <=> IDP + Orthophosphate + Succinyl-CoA (R00727, EC 6.2.1.4). Catalysed by succinyl-CoA synthetase alpha subunit: 104706625, 104708265, 104734849, 104736338, 104769033, 104770679; succinyl-CoA synthetase beta subunit: 104701729, 104747822, 104766789.
Step 8: Succinate <=> Fumarate. Quinone + Succinate <=> Hydroquinone + Fumarate (R02164, EC 1.3.5.1). Catalysed by succinate dehydrogenase (ubiquinone) flavoprotein subunit: 104700495, 104727355, 104745387, 104747684, 104762990, 104763686, 104767201; succinate dehydrogenase (ubiquinone) iron-sulfur subunit: 104710562, 104719734, 104724433, 104732752, 104742847, 104762684, 104790392; succinate dehydrogenase (ubiquinone) cytochrome b560 subunit: 104708159, 104734955, 104769147; succinate dehydrogenase (ubiquinone) subunit 4: 104783227, 104784661, 104784662, SDH4 (104793626).
Step 9: Fumarate <=> (S)-Malate. (S)-Malate <=> Fumarate + H2O (R01082, EC 4.2.1.2). Catalysed by fumarate hydratase, class II: 104725600, 104725620, 104725630, 104761084, 104761085, 104783341, 104784545, 104793741.
Step 10: (S)-Malate <=> Oxaloacetate. (S)-Malate + NAD+ <=> Oxaloacetate + NADH + H+ (R00342, EC 1.1.1.37). Catalysed by malate dehydrogenase: 104725128, 104726217, 104733545, 104738960, 104754575, 104760619, 104761735, 104762202, 104772755; malate dehydrogenase: 104702815, 104708150, 104711216, 104713721, 104734963, 104742843, 104751916, 104758669, 104769156, 104778260, 104780551, 104790958.

[Reductive pentose phosphate cycle (Calvin cycle) (module M00165, complete in this genome)]
Step 1: CO2 + D-Ribulose 1,5-bisphosphate <=> 3-Phospho-D-glycerate. D-Ribulose 1,5-bisphosphate + CO2 + H2O <=> 2 3-Phospho-D-glycerate (R00024, EC 4.1.1.39). Catalysed by ribulose-bisphosphate carboxylase large chain: 109132455, rbcL (26971514); ribulose-bisphosphate carboxylase small chain: 104701308, 104719509, 104719510, 104724195, 104724198, 104724199, 104733000, 104733001, 104733002, 104750505, 104787713.
Step 2: 3-Phospho-D-glycerate <=> 3-Phospho-D-glyceroyl phosphate. ATP + 3-Phospho-D-glycerate <=> ADP + 3-Phospho-D-glyceroyl phosphate (R01512, EC 2.7.2.3). Catalysed by phosphoglycerate kinase: 104703313, 104714251, 104745499, 104752392, 104765046, PGK1 (104776986).
Step 3: 3-Phospho-D-glyceroyl phosphate <=> D-Glyceraldehyde 3-phosphate. D-Glyceraldehyde 3-phosphate + Orthophosphate + NAD+ <=> 3-Phospho-D-glyceroyl phosphate + NADH + H+ (R01061, EC 1.2.1.12). Catalysed by glyceraldehyde 3-phosphate dehydrogenase (phosphorylating): 104703310, 104714247, 104739996, 104740315, 104744517, 104752389, 104755625, 104755947, 104764045, 104771812, GAPC2 (104772375), 104793704, 109124820.
Step 4: D-Glyceraldehyde 3-phosphate <=> Glycerone phosphate (R01015, EC 5.3.1.1). Catalysed by triosephosphate isomerase (TIM): 104702660, 104712176, 104713560, 104751772, 104781426, 109124493.
Step 5: D-Glyceraldehyde 3-phosphate + Glycerone phosphate <=> D-Fructose 1,6-bisphosphate. D-Fructose 1,6-bisphosphate <=> Glycerone phosphate + D-Glyceraldehyde 3-phosphate (R01068, EC 4.1.2.13). Catalysed by fructose-bisphosphate aldolase, class I: 104702675, 104709958, 104710018, 104711852, 104713576, 104716174, 104717589, 104717591, 104720806, 104722297, 104722298, 104729198, 104730750, 104730751, 104737820, 104751788, 104768554, 104779412, 104781146, 104782066, 104785880, 104791552, 104792423.
Step 6: D-Fructose 1,6-bisphosphate <=> D-Fructose 6-phosphate. D-Fructose 1,6-bisphosphate + H2O <=> D-Fructose 6-phosphate + Orthophosphate (R00762, EC 3.1.3.11). Catalysed by fructose-1,6-bisphosphatase I: 104711983, 104727069, 104742140, 104742417, 104757410, 104757922, 104762595, 104777536, 104781268, 104791677.
Step 7: D-Fructose 6-phosphate + D-Glyceraldehyde 3-phosphate <=> D-Erythrose 4-phosphate + D-Xylulose 5-phosphate (R01067, EC 2.2.1.1). Catalysed by transketolase: 104699822, 104711573, 104737765.
Step 8: D-Erythrose 4-phosphate + Glycerone phosphate <=> Sedoheptulose 1,7-bisphosphate. Sedoheptulose 1,7-bisphosphate <=> Glycerone phosphate + D-Erythrose 4-phosphate (R01829, EC 4.1.2.13). Catalysed by fructose-bisphosphate aldolase, class I: 104702675, 104709958, 104710018, 104711852, 104713576, 104716174, 104717589, 104717591, 104720806, 104722297, 104722298, 104729198, 104730750, 104730751, 104737820, 104751788, 104768554, 104779412, 104781146, 104782066, 104785880, 104791552, 104792423.
Step 9: From the product of step 7: D-Erythrose 4-phosphate + D-Fructose 6-phosphate <=> Sedoheptulose 7-phosphate + D-Glyceraldehyde 3-phosphate. Sedoheptulose 7-phosphate + D-Glyceraldehyde 3-phosphate <=> D-Erythrose 4-phosphate + D-Fructose 6-phosphate (R08575, EC 2.2.1.2). Catalysed by transaldolase: 104735344, 104755488.
Step 10: From the product of step 8: Sedoheptulose 1,7-bisphosphate <=> Sedoheptulose 7-phosphate. Sedoheptulose 1,7-bisphosphate + H2O <=> Sedoheptulose 7-phosphate + Orthophosphate (R01845, EC 3.1.3.37). Catalysed by sedoheptulose-bisphosphatase: 104712223, 104781469, 104791872.
Step 11: Sedoheptulose 7-phosphate + D-Glyceraldehyde 3-phosphate <=> D-Ribose 5-phosphate + D-Xylulose 5-phosphate (R01641, EC 2.2.1.1). Catalysed by transketolase: 104699822, 104711573, 104737765.
Step 12: D-Ribose 5-phosphate <=> D-Ribulose 5-phosphate (R01056, EC 5.3.1.6). Catalysed by ribose 5-phosphate isomerase A: 104771619, 104771620, 104779428, 104779436, 104779438.
Step 13: From the product of step 11: D-Xylulose 5-phosphate <=> D-Ribulose 5-phosphate. D-Ribulose 5-phosphate <=> D-Xylulose 5-phosphate (R01529, EC 5.1.3.1). Catalysed by ribulose-phosphate 3-epimerase: 104726726, 104762252, 109124667.
Step 14: D-Ribulose 5-phosphate <=> D-Ribulose 1,5-bisphosphate. ATP + D-Ribulose 5-phosphate <=> ADP + D-Ribulose 1,5-bisphosphate (R01523, EC 2.7.1.19). Catalysed by phosphoribulokinase: 104741801, 104757575, 104777237.

[Tocopherol/tocotorienol biosynthesis, homogentisate + phytyl/geranylgeranyl-PP => tocopherol/tocotorienol (module M00112, complete in this genome)]
Step 1: Phytyl diphosphate + Homogentisate <=> 2-Methyl-6-phytylquinol. Phytyl diphosphate + Homogentisate <=> 2-Methyl-6-phytylquinol + Diphosphate + CO2 (R07500, EC 2.5.1.115). Catalysed by homogentisate phytyltransferase / homogentisate geranylgeranyltransferase: 104700961, 104747741, 104767264, 104767267.
Step 2: 2-Methyl-6-phytylquinol <=> 2,3-Dimethyl-5-phytylquinol. 2-Methyl-6-phytylquinol + S-Adenosyl-L-methionine <=> 2,3-Dimethyl-5-phytylquinol + S-Adenosyl-L-homocysteine (R07501, EC 2.1.1.295). Catalysed by MPBQ/MSBQ methyltransferase: 104699535, 104699536, 104748980, 104788679, 104788680.
Step 3: 2,3-Dimethyl-5-phytylquinol <=> gamma-Tocopherol (R07502, EC 5.5.1.24). Catalysed by tocopherol cyclase: 104716894, 104720514, 104721549, 104729992.
Step 4: gamma-Tocopherol <=> alpha-Tocopherol. S-Adenosyl-L-methionine + gamma-Tocopherol <=> S-Adenosyl-L-homocysteine + alpha-Tocopherol (R07236, EC 2.1.1.95). Catalysed by tocopherol O-methyltransferase: 104722834, 104725296, 104751124, 104760795.
Step 5: From the product of step 1: 2-Methyl-6-phytylquinol <=> delta-Tocopherol (R07503, EC 5.5.1.24). Catalysed by tocopherol cyclase: 104716894, 104720514, 104721549, 104729992.
Step 6: delta-Tocopherol <=> beta-Tocopherol. delta-Tocopherol + S-Adenosyl-L-methionine <=> beta-Tocopherol + S-Adenosyl-L-homocysteine (R07504, EC 2.1.1.95). Catalysed by tocopherol O-methyltransferase: 104722834, 104725296, 104751124, 104760795.
Step 7: From the substrate of step 1: Geranylgeranyl diphosphate + Homogentisate <=> 6-Geranylgeranyl-2-methylbenzene-1,4-diol. Geranylgeranyl diphosphate + Homogentisate <=> Diphosphate + 6-Geranylgeranyl-2-methylbenzene-1,4-diol + CO2 (R10708, EC 2.5.1.116). Catalysed by homogentisate phytyltransferase / homogentisate geranylgeranyltransferase: 104700961, 104747741, 104767264, 104767267.
Step 8: 6-Geranylgeranyl-2-methylbenzene-1,4-diol <=> 6-Geranylgeranyl-2,3-dimethylbenzene-1,4-diol. S-Adenosyl-L-methionine + 6-Geranylgeranyl-2-methylbenzene-1,4-diol <=> S-Adenosyl-L-homocysteine + 6-Geranylgeranyl-2,3-dimethylbenzene-1,4-diol (R10710, EC 2.1.1.295). Catalysed by MPBQ/MSBQ methyltransferase: 104699535, 104699536, 104748980, 104788679, 104788680.
Step 9: 6-Geranylgeranyl-2,3-dimethylbenzene-1,4-diol <=> gamma-Tocotrienol. gamma-Tocotrienol <=> 6-Geranylgeranyl-2,3-dimethylbenzene-1,4-diol (R10624, EC 5.5.1.24). Catalysed by tocopherol cyclase: 104716894, 104720514, 104721549, 104729992.
Step 10: gamma-Tocotrienol <=> alpha-Tocotrienol. S-Adenosyl-L-methionine + gamma-Tocotrienol <=> S-Adenosyl-L-homocysteine + alpha-Tocotrienol (R10491, EC 2.1.1.95). Catalysed by tocopherol O-methyltransferase: 104722834, 104725296, 104751124, 104760795.
Step 11: From the product of step 7: 6-Geranylgeranyl-2-methylbenzene-1,4-diol <=> delta-Tocotrienol. delta-Tocotrienol <=> 6-Geranylgeranyl-2-methylbenzene-1,4-diol (R10623, EC 5.5.1.24). Catalysed by tocopherol cyclase: 104716894, 104720514, 104721549, 104729992.
Step 12: delta-Tocotrienol <=> beta-Tocotrienol. S-Adenosyl-L-methionine + delta-Tocotrienol <=> S-Adenosyl-L-homocysteine + beta-Tocotrienol (R10492, EC 2.1.1.95). Catalysed by tocopherol O-methyltransferase: 104722834, 104725296, 104751124, 104760795.

[Tetrahydrofolate biosynthesis, GTP => THF (module M00126, complete in this genome)]
Step 1: GTP <=> Formamidopyrimidine nucleoside triphosphate. GTP + H2O <=> Formamidopyrimidine nucleoside triphosphate (R00428, EC 3.5.4.16). Catalysed by GTP cyclohydrolase IA: 104732515, 104744912, 104764439.
Step 2: Formamidopyrimidine nucleoside triphosphate <=> 2,5-Diaminopyrimidine nucleoside triphosphate. Formamidopyrimidine nucleoside triphosphate + H2O <=> 2,5-Diaminopyrimidine nucleoside triphosphate + Formate (R05046, EC 3.5.4.16). Catalysed by GTP cyclohydrolase IA: 104732515, 104744912, 104764439.
Step 3: 2,5-Diaminopyrimidine nucleoside triphosphate <=> 2,5-Diamino-6-(5'-triphosphoryl-3',4'-trihydroxy-2'-oxopentyl)-amino-4-oxopyrimidine (R05048, EC 3.5.4.16). Catalysed by GTP cyclohydrolase IA: 104732515, 104744912, 104764439.
Step 4: 2,5-Diamino-6-(5'-triphosphoryl-3',4'-trihydroxy-2'-oxopentyl)-amino-4-oxopyrimidine <=> 7,8-Dihydroneopterin 3'-triphosphate. 7,8-Dihydroneopterin 3'-triphosphate + H2O <=> 2,5-Diamino-6-(5'-triphosphoryl-3',4'-trihydroxy-2'-oxopentyl)-amino-4-oxopyrimidine (R04639, EC 3.5.4.16). Catalysed by GTP cyclohydrolase IA: 104732515, 104744912, 104764439.
Step 5: 7,8-Dihydroneopterin 3'-triphosphate <=> Dihydroneopterin phosphate. Reaction R04638. No gene is listed for this step.
Step 6: Dihydroneopterin phosphate <=> 7,8-Dihydroneopterin. Reaction R04621. No gene is listed for this step.
* Alternative to steps 5-6: 7,8-Dihydroneopterin 3'-triphosphate <=> 7,8-Dihydroneopterin. 7,8-Dihydroneopterin 3'-triphosphate + 3 H2O <=> 7,8-Dihydroneopterin + 3 Orthophosphate (R04620, EC 3.1.3.1). Catalysed by alkaline phosphatase D: 104725235, 104760734, 104771354.
Step 7: 7,8-Dihydroneopterin <=> 6-(Hydroxymethyl)-7,8-dihydropterin. 7,8-Dihydroneopterin <=> Glycolaldehyde + 6-(Hydroxymethyl)-7,8-dihydropterin (R03504, EC 4.1.2.25). Catalysed by 7,8-dihydroneopterin aldolase/epimerase/oxygenase: 104740587, 104745381, 104746607, 104762434, 104764933, 104766075, 104775828, 104786784.
Step 8: 6-(Hydroxymethyl)-7,8-dihydropterin <=> 6-Hydroxymethyl-7,8-dihydropterin diphosphate. ATP + 6-(Hydroxymethyl)-7,8-dihydropterin <=> AMP + 6-Hydroxymethyl-7,8-dihydropterin diphosphate (R03503, EC 2.7.6.3). Catalysed by 2-amino-4-hydroxy-6-hydroxymethyldihydropteridine diphosphokinase / dihydropteroate synthase: 104704760, 104717200, 104721861, 104730323.
Step 9: From the product of step 7: 6-(Hydroxymethyl)-7,8-dihydropterin <=> Dihydropteroate. 6-(Hydroxymethyl)-7,8-dihydropterin + 4-Aminobenzoate <=> Dihydropteroate + H2O (R03066, EC 2.5.1.15). Catalysed by 2-amino-4-hydroxy-6-hydroxymethyldihydropteridine diphosphokinase / dihydropteroate synthase: 104704760, 104717200, 104721861, 104730323.
Step 10: From the product of step 8: 6-Hydroxymethyl-7,8-dihydropterin diphosphate <=> Dihydropteroate. 6-Hydroxymethyl-7,8-dihydropterin diphosphate + 4-Aminobenzoate <=> Diphosphate + Dihydropteroate (R03067, EC 2.5.1.15). Catalysed by 2-amino-4-hydroxy-6-hydroxymethyldihydropteridine diphosphokinase / dihydropteroate synthase: 104704760, 104717200, 104721861, 104730323.
Step 11: Dihydropteroate <=> Dihydrofolate. ATP + Dihydropteroate + L-Glutamate <=> ADP + Orthophosphate + Dihydrofolate (R02237, EC 6.3.2.12, 6.3.2.17). Catalysed by folylpolyglutamate synthase: 104708515, 104712204, 104734601, 104745195, 104759909, 104764720, 104768791, 104781448, DFD (104791853); dihydrofolate synthase: 104719816, 104724515, GLA1 (104730143).
Step 12: Dihydrofolate <=> Tetrahydrofolate. Tetrahydrofolate + NAD+ <=> Dihydrofolate + NADH + H+ (R00936, EC 1.5.1.3). Catalysed by dihydrofolate reductase / thymidylate synthase: 104702701, 104713608, 104716677, 104721335, 104729758, 104747430, 104751813, 104766934, 104792357. Alternatively: Tetrahydrofolate + NADP+ <=> Dihydrofolate + NADPH + H+ (R00939, EC 1.5.1.3). Catalysed by dihydrofolate reductase / thymidylate synthase: 104702701, 104713608, 104716677, 104721335, 104729758, 104747430, 104751813, 104766934, 104792357.

[Pentose phosphate pathway (Pentose phosphate cycle) (module M00004, complete in this genome)]
Step 1: beta-D-Glucose 6-phosphate <=> D-Glucono-1,5-lactone 6-phosphate. beta-D-Glucose 6-phosphate + NADP+ <=> D-Glucono-1,5-lactone 6-phosphate + NADPH + H+ (R02736, EC 1.1.1.363, 1.1.1.49). Catalysed by glucose-6-phosphate 1-dehydrogenase: 104705558, 104710551, 104719285, 104719740, 104724017, 104724441, 104728196, 104732556, 104732741, 104735304, 104739535, 104743555, 104755136, 104757045, 104767707, 104769526, 104776770, 104779957, 104790379. Alternatively: beta-D-Glucose 6-phosphate + NAD+ <=> D-Glucono-1,5-lactone 6-phosphate + NADH + H+ (R10907, EC 1.1.1.363). Catalysed by glucose-6-phosphate 1-dehydrogenase: 104705558, 104710551, 104719285, 104719740, 104724017, 104724441, 104728196, 104732556, 104732741, 104735304, 104739535, 104743555, 104755136, 104757045, 104767707, 104769526, 104776770, 104779957, 104790379.
Step 2: D-Glucono-1,5-lactone 6-phosphate <=> 6-Phospho-D-gluconate. D-Glucono-1,5-lactone 6-phosphate + H2O <=> 6-Phospho-D-gluconate (R02035, EC 3.1.1.31). Catalysed by 6-phosphogluconolactonase: 104736464.
Step 3: 6-Phospho-D-gluconate <=> D-Ribulose 5-phosphate. 6-Phospho-D-gluconate + NADP+ <=> D-Ribulose 5-phosphate + CO2 + NADPH + H+ (R01528, EC 1.1.1.44). Catalysed by 6-phosphogluconate dehydrogenase: 104704051, 104714780, 104719828, 104724532, 104730319, 104744311, 104753089, 104756002, 104756927, 104763795. Alternatively: 6-Phospho-D-gluconate + NAD+ <=> D-Ribulose 5-phosphate + CO2 + NADH + H+ (R10221, EC 1.1.1.343). Catalysed by 6-phosphogluconate dehydrogenase: 104704051, 104714780, 104719828, 104724532, 104730319, 104744311, 104753089, 104756002, 104756927, 104763795.
Step 4: D-Ribulose 5-phosphate <=> D-Xylulose 5-phosphate. Reaction R01529 (104726726, 104762252, 109124667), as in step 13 of module M00165.
Step 5: From the product of step 3: D-Ribulose 5-phosphate <=> D-Ribose 5-phosphate. Reaction R01056 (104771619, 104771620, 104779428, 104779436, 104779438), as in step 12 of module M00165.
Step 6: D-Ribose 5-phosphate + D-Xylulose 5-phosphate <=> Sedoheptulose 7-phosphate + D-Glyceraldehyde 3-phosphate. Reaction R01641 (104699822, 104711573, 104737765), as in step 11 of module M00165.
Step 7: Sedoheptulose 7-phosphate + D-Glyceraldehyde 3-phosphate <=> D-Erythrose 4-phosphate + D-Fructose 6-phosphate. Reaction R08575 (104735344, 104755488), as in step 9 of module M00165.
Step 8: D-Erythrose 4-phosphate + D-Xylulose 5-phosphate <=> D-Fructose 6-phosphate + D-Glyceraldehyde 3-phosphate. Reaction R01067 (104699822, 104711573, 104737765), as in step 7 of module M00165.
Step 9: D-Fructose 6-phosphate <=> alpha-D-Glucose 6-phosphate. alpha-D-Glucose 6-phosphate <=> D-Fructose 6-phosphate (R13199, EC 5.3.1.9). Catalysed by glucose-6-phosphate isomerase: 104717813, 104722523, 104725208, 104730990, 104760690, 104771403.
Step 10: alpha-D-Glucose 6-phosphate <=> beta-D-Glucose 6-phosphate (R02739, EC 5.1.3.15, 5.3.1.9). Catalysed by glucose-6-phosphate 1-epimerase: 104717664, 104717921, 104726285, 104749212, 104763731, 104773387; glucose-6-phosphate isomerase: 104717813, 104722523, 104725208, 104730990, 104760690, 104771403.

[Valine/isoleucine biosynthesis, pyruvate => valine / 2-oxobutanoate => isoleucine (module M00019, complete in this genome)]
Step 1: Pyruvate <=> (S)-2-Acetolactate. (S)-2-Acetolactate + CO2 <=> 2 Pyruvate (R00226, EC 2.2.1.6). Catalysed by acetolactate synthase I/II/III large subunit: 104711352, 104780671, 104791075; acetolactate synthase I/III small subunit: 104700286, 104705918, 104735655, 104746770, 104749691, 104769892, 104786433.
Step 2: (S)-2-Acetolactate <=> 3-Hydroxy-3-methyl-2-oxobutanoic acid (R05071, EC 1.1.1.86). Catalysed by ketol-acid reductoisomerase: 104712541, 104781772, 104792144.
Step 3: 3-Hydroxy-3-methyl-2-oxobutanoic acid => (R)-2,3-Dihydroxy-3-methylbutanoate. (R)-2,3-Dihydroxy-3-methylbutanoate + NADP+ <=> 3-Hydroxy-3-methyl-2-oxobutanoic acid + NADPH + H+ (R04440, EC 1.1.1.86). Catalysed by ketol-acid reductoisomerase: 104712541, 104781772, 104792144.
* Alternative to steps 2-3: (S)-2-Acetolactate => (R)-2,3-Dihydroxy-3-methylbutanoate. (R)-2,3-Dihydroxy-3-methylbutanoate + NADP+ <=> (S)-2-Acetolactate + NADPH + H+ (R04439, EC 1.1.1.86). Catalysed by ketol-acid reductoisomerase: 104712541, 104781772, 104792144.
Step 4: (R)-2,3-Dihydroxy-3-methylbutanoate <=> 3-Methyl-2-oxobutanoic acid. (R)-2,3-Dihydroxy-3-methylbutanoate <=> 3-Methyl-2-oxobutanoic acid + H2O (R04441, EC 4.2.1.9). Catalysed by dihydroxy-acid dehydratase: 104746960, 104766349, 104789324.
Step 5: 3-Methyl-2-oxobutanoic acid <=> L-Valine. L-Valine + 2-Oxoglutarate <=> 3-Methyl-2-oxobutanoic acid + L-Glutamate (R01214, EC 2.6.1.42). Catalysed by branched-chain amino acid aminotransferase: 104711489, 104727240, 104739613, 104739614, 104739616, 104742544, 104742545, 104744239, 104755218, 104755220, 104757397, 104757398, 104762765, 104768388, 104768401, 104777934, 104777936, 104780791, 104791194.
Step 6: New starting compound: 2-Oxobutanoate <=> (S)-2-Aceto-2-hydroxybutanoate. Pyruvate + 2-Oxobutanoate <=> (S)-2-Aceto-2-hydroxybutanoate + CO2 (R08648, EC 2.2.1.6). Catalysed by acetolactate synthase I/II/III large subunit: 104711352, 104780671, 104791075; acetolactate synthase I/III small subunit: 104700286, 104705918, 104735655, 104746770, 104749691, 104769892, 104786433.
Step 7: (S)-2-Aceto-2-hydroxybutanoate <=> (R)-3-Hydroxy-3-methyl-2-oxopentanoate (R05069, EC 1.1.1.86). Catalysed by ketol-acid reductoisomerase: 104712541, 104781772, 104792144.
Step 8: (R)-3-Hydroxy-3-methyl-2-oxopentanoate => (R)-2,3-Dihydroxy-3-methylpentanoate. (R)-2,3-Dihydroxy-3-methylpentanoate + NADP+ <=> (R)-3-Hydroxy-3-methyl-2-oxopentanoate + NADPH + H+ (R05068, EC 1.1.1.86). Catalysed by ketol-acid reductoisomerase: 104712541, 104781772, 104792144.
Step 9: (R)-2,3-Dihydroxy-3-methylpentanoate <=> (S)-3-Methyl-2-oxopentanoic acid. (R)-2,3-Dihydroxy-3-methylpentanoate <=> (S)-3-Methyl-2-oxopentanoic acid + H2O (R05070, EC 4.2.1.9). Catalysed by dihydroxy-acid dehydratase: 104746960, 104766349, 104789324.
Step 10: (S)-3-Methyl-2-oxopentanoic acid <=> L-Isoleucine. L-Isoleucine + 2-Oxoglutarate <=> (S)-3-Methyl-2-oxopentanoic acid + L-Glutamate (R02199, EC 2.6.1.42). Catalysed by branched-chain amino acid aminotransferase: 104711489, 104727240, 104739613, 104739614, 104739616, 104742544, 104742545, 104744239, 104755218, 104755220, 104757397, 104757398, 104762765, 104768388, 104768401, 104777934, 104777936, 104780791, 104791194.

[Monolignol biosynthesis, phenylalanine/tyrosine => monolignol (module M00039, complete in this genome)]
Step 1: L-Phenylalanine <=> trans-Cinnamate. L-Phenylalanine <=> trans-Cinnamate + Ammonia (R00697, EC 4.3.1.24). Catalysed by phenylalanine ammonia-lyase: 104745212, 104761517, 104781181, 104792487.
Step 2: trans-Cinnamate <=> 4-Coumarate. trans-Cinnamate + [Reduced NADPH---hemoprotein reductase] + Oxygen <=> 4-Coumarate + [Oxidized NADPH---hemoprotein reductase] + H2O (R02253, EC 1.14.14.91). Catalysed by trans-cinnamate 4-monooxygenase: 104700439, 104749839, 104786614.
Step 3: New starting compound: L-Tyrosine <=> 4-Coumarate. Reaction R00737. No gene is listed for this step.
Step 4: 4-Coumarate <=> p-Coumaroyl-CoA. ATP + 4-Coumarate + CoA <=> AMP + Diphosphate + p-Coumaroyl-CoA (R01616, EC 6.2.1.12). Catalysed by 4-coumarate--CoA ligase: 104700911, 104703904, 104707689, 104714635, 104716015, 104723160, 104731674, 104737380, 104741118, 104742683, 104744060, 104746547, 104746553, 104750307, 104752954, 104758483, 104762477, 104766013, 104766017, 104778081, 104786287, 104786311, 104787492.
Step 5: p-Coumaroyl-CoA <=> 4-Hydroxycinnamyl aldehyde. Reaction R01615. No gene is listed for this step.
Step 6: 4-Hydroxycinnamyl aldehyde <=> 4-Coumaryl alcohol. 4-Hydroxycinnamyl aldehyde + NADPH + H+ <=> 4-Coumaryl alcohol + NADP+ (R07437, EC 1.1.1.195). Catalysed by cinnamyl-alcohol dehydrogenase: 104741683, 104757468, 104777109, 104781878, 104786077, 104792237, 109132537.
Step 7: From the product of step 4: p-Coumaroyl-CoA <=> 4-Coumaroylshikimate. p-Coumaroyl-CoA + Shikimate <=> CoA + 4-Coumaroylshikimate (R02416, EC 2.3.1.133). Catalysed by shikimate O-hydroxycinnamoyltransferase: 104743072, 104758120, 104777735, 104777737.
Step 8: 4-Coumaroylshikimate <=> 5-O-Caffeoylshikimic acid. Reaction R06582. No gene is listed for this step.
Step 9: 5-O-Caffeoylshikimic acid <=> Caffeoyl-CoA. 5-O-Caffeoylshikimic acid + CoA <=> Caffeoyl-CoA + Shikimate (R07433, EC 2.3.1.133). Catalysed by shikimate O-hydroxycinnamoyltransferase: 104743072, 104758120, 104777735, 104777737.
Step 10: Caffeoyl-CoA <=> Feruloyl-CoA. S-Adenosyl-L-methionine + Caffeoyl-CoA <=> S-Adenosyl-L-homocysteine + Feruloyl-CoA (R01942, EC 2.1.1.104). Catalysed by caffeoyl-CoA O-methyltransferase: 104721404, 104722333, 104729834, 104741299, 104756994, 104792090.
Step 11: Feruloyl-CoA <=> Coniferyl aldehyde. Reaction R02193. No gene is listed for this step.
Step 12: Coniferyl aldehyde <=> Coniferyl alcohol. Coniferyl alcohol + NADP+ <=> Coniferyl aldehyde + NADPH + H+ (R02593, EC 1.1.1.195). Catalysed by cinnamyl-alcohol dehydrogenase: 104741683, 104757468, 104777109, 104781878, 104786077, 104792237, 109132537.
Step 13: From the product of step 11: Coniferyl aldehyde <=> 5-Hydroxyconiferaldehyde. Coniferyl aldehyde + NADPH + H+ + Oxygen <=> 5-Hydroxyconiferaldehyde + NADP+ + H2O (R06572, EC 1.14.13.-). Catalysed by ferulate-5-hydroxylase: 104708687, 104716504, 104719913, 104721146, 104727479, 104729559, 104733074, 104737831, 104768622.
Step 14: 5-Hydroxyconiferaldehyde <=> Sinapoyl aldehyde. 5-Hydroxyconiferaldehyde + S-Adenosyl-L-methionine <=> Sinapoyl aldehyde + S-Adenosyl-L-homocysteine (R06576, EC 2.1.1.68). Catalysed by caffeic acid 3-O-methyltransferase / acetylserotonin O-methyltransferase / flavone 3'-O-methyltransferase: 104703789, 104717445, 104722135, 104725937, 104729294, 104730586, 104730602, 104752845, 104761441.
Step 15: Sinapoyl aldehyde <=> Sinapyl alcohol. Sinapyl alcohol + NADP+ <=> Sinapoyl aldehyde + NADPH + H+ (R03918, EC 1.1.1.195). Catalysed by cinnamyl-alcohol dehydrogenase: 104741683, 104757468, 104777109, 104781878, 104786077, 104792237, 109132537.

[Lycopene biosynthesis, geranylgeranyl-PP => lycopene (module M00097, complete in this genome)]
Step 1: Geranylgeranyl diphosphate <=> Prephytoene diphosphate. 2 Geranylgeranyl diphosphate <=> Diphosphate + Prephytoene diphosphate (R02065, EC 2.5.1.32). Catalysed by 15-cis-phytoene synthase: 104706011, 104735757, 104770016.
Step 2: Prephytoene diphosphate <=> 15-cis-Phytoene. Prephytoene diphosphate <=> Diphosphate + 15-cis-Phytoene (R04218, EC 2.5.1.32). Catalysed by 15-cis-phytoene synthase: 104706011, 104735757, 104770016.
